5-methoxy-6-methylbenzimidazolyl adenosylcobamide biosynthesis from adenosylcobinamide-GDP in an organism or community that the file does not name
Subsystem of output_orthofinder_from_UTI89 (PaulineGHG/aucomana), a genome-scale metabolic model of an organism or community that the file does not name. It holds 3 reactions and 5 genes.

1. CobT, subunit of dimethylbenzimidazole phosphoribosyltransferase (RXN-19301)
   β-nicotinate D-ribonucleotide + 5-methoxy-6-methylbenzimidazole -> 5-methoxy-6-methylbenzimidazole ribotide phosphate + nicotinate + H+  (cytosol)
   Genes: (ECIAI1_2072) or (ECIAI1_1158) or (ECIAI1_1157)

2. cobalamin 5'-phosphate synthase / cobalamin synthase (RXN-19305)
   adenosylcobinamide-GDP + 5-methoxy-6-methylbenzimidazole ribotide phosphate -> Coα-[α-(5-methoxy-6-methylbenzimidazolyl)]-Coβ-adenosylcobamide 5'-phosphate + GMP + H+  (cytosol)
   Genes: ECIAI1_2073

3. alpha-ribazole-5'-phosphate phosphatase (RXN-19322)
   Coα-[α-(5-methoxy-6-methylbenzimidazolyl)]-Coβ-adenosylcobamide 5'-phosphate + H2O -> Coα-[α-(5-methoxy-6-methyl-benzimidazolyl)]-Coβ-adenosylcobamide + phosphate  (cytosol)
   Genes: ECIAI1_0622

Genes: ECIAI1_2072, ECIAI1_1158, ECIAI1_1157, ECIAI1_2073, ECIAI1_0622